Tepidimicrobiaceae_MAG_05__testmultiplegenomes_RAST_fbamodel_SEED_model (TheMEMOLab/SalmonMicrobialGenomeAtlas_SMGA): genome-scale metabolic model of an organism or community that the file does not name
File Tepidimicrobiaceae_MAG_05__testmultiplegenomes.RAST.fbamodel.sbml in the GitHub repository TheMEMOLab/SalmonMicrobialGenomeAtlas_SMGA.

The model has 811 reactions, 895 metabolites and 484 genes. Metabolites by compartment: cytosol_0 693, extracellular_0 202.
The model file names no subsystems; reactions are grouped by the subsystem or pathway that their identifiers have in BiGG, VMH, KEGG or MetaCyc, so a group may be only a fragment of its pathway.

Subsystems (reactions, genes):
- Reactions with no subsystem: 165, 185
- Transport: 112, 65
- Exchange and demand reactions: 103, 0
- Purine metabolism: 57, 38
- Pyrimidine metabolism: 54, 24
- Fatty acid biosynthesis: 33, 9
- Glycine, serine and threonine metabolism: 16, 20
- Porphyrin and chlorophyll metabolism: 16, 6
- Lipopolysaccharide biosynthesis: 16, 2
- Nicotinate and nicotinamide metabolism: 13, 12
- Ubiquinone and other terpenoid-quinone biosynthesis: 13, 4
- Glycolysis / Gluconeogenesis: 12, 13
- Arginine and proline metabolism: 11, 17
- Terpenoid backbone biosynthesis: 10, 6
- Cysteine and methionine metabolism: 9, 13
- Pantothenate and CoA biosynthesis: 9, 4
- One carbon pool by folate: 9, 8
- Phenylalanine, tyrosine and tryptophan biosynthesis: 9, 8
- Alanine, aspartate and glutamate metabolism: 9, 12
- Pentose phosphate pathway: 8, 8
- Lysine biosynthesis: 8, 9
- Amino sugar and nucleotide sugar metabolism: 8, 8
- Peptidoglycan biosynthesis: 7, 7
- Thiamine metabolism: 7, 5
- Streptomycin biosynthesis: 5, 2
- Histidine metabolism: 5, 7
- biotin biosynthesis I: 5, 3
- Methane metabolism: 4, 3
- Nitrogen metabolism: 4, 2
- Fructose and mannose metabolism: 3, 3
- Valine, leucine and isoleucine degradation: 3, 3
- Folate biosynthesis: 3, 5
- D-Glutamine and D-glutamate metabolism: 3, 3
- Citrate cycle (TCA cycle): 2, 10
- Phenylalanine metabolism: 2, 4
- Glycerophospholipid metabolism: 2, 1
- Riboflavin metabolism: 2, 1
- Carbon fixation in photosynthetic organisms: 2, 3
- Pyruvate metabolism: 2, 3
- Galactose metabolism: 2, 4
- Propanoate metabolism: 2, 2
- Lipoic acid metabolism: 2, 2
- Sulfur metabolism: 2, 2
- Biotin metabolism: 2, 1
- Vitamin B6 metabolism: 2, 1
- Glutathione metabolism: 2, 7
- D-Alanine metabolism: 2, 4
- Lipid A-core biosynthesis (E. coli K-12): 2, 0
- Taurine and hypotaurine metabolism: 1, 1
- superoxide radicals degradation: 1, 1
- Butanoate metabolism: 1, 1
- ATP biosynthesis: 1, 6
- Glycerolipid metabolism: 1, 1
- sedoheptulose bisphosphate bypass: 1, 1
- methanogenesis from H2 and CO2: 1, 1
- S-adenosyl-L-methionine cycle I: 1, 1
- poly(ribitol phosphate) wall teichoic acid biosynthesis I (B. subtilis): 1, 1
- Cyanoamino acid metabolism: 1, 1
- L-lysine biosynthesis I: 1, 1
- Pentose and glucuronate interconversions: 1, 2
- Lysine degradation: 1, 0
- rubber biosynthesis: 1, 1
- glycerol degradation V: 1, 1
- Valine, leucine and isoleucine biosynthesis: 1, 0
- Tryptophan metabolism: 1, 0
- ophiobolin F biosynthesis: 1, 1
- enterobacterial common antigen biosynthesis: 1, 2
- Selenocompound metabolism: 1, 1
- 9-decynoate biosynthesis: 1, 2
- muropeptide degradation: 1, 1
- thiamine diphosphate biosynthesis I (E. coli): 1, 1
- L-lysine degradation VII: 1, 0
- cytidylyl molybdenum cofactor biosynthesis: 1, 1
- prenylated FMNH2 biosynthesis: 1, 1
- pyruvate fermentation to acetate and lactate I: 1, 1
- S-methyl-5'-thioadenosine degradation III: 1, 2
- methylerythritol phosphate pathway I: 1, 1
- UDP-N-acetyl-beta-L-fucosamine biosynthesis: 1, 2
- iron reduction and absorption: 1, 0
- superpathway of chorismate metabolism: 1, 0

Biomass reaction GramNegativeBiomass auto biomass: 0.00280616 Cu2+ + 0.00280616 BIOT + 0.00280616 5-Methyltetrahydrofolate + RNA transcription + 0.00280616 FAD + 0.00280616 GSH + 0.241799 L-Isoleucine + 0.375389 L-Leucine + 0.00280616 Fe2+ + 0.00280616 Siroheme + 0.135407 GTP + 0.184355 L-Proline + 0.00280616 FMN + 0.00280616 UDP-N-acetylglucosamine + 0.00280616 Co2+ + 0.427934 L-Alanine + 0.00280616 10-Formyltetrahydrofolate + 0.0311453 Phosphatidylglycerol dioctadecanoyl + 0.00280616 Ubiquinone-8 + 0.00280616 Tetrahydrofolate + 0.285438 L-Lysine + 0.0107998 dCTP + Protein biosynthesis + 0.00280616 ACP + 35.5403 H2O + DNA replication + 0.120677 L-Tyrosine + 0.219088 L-Glutamate + 0.50987 Glycine + 0.00280616 Riboflavin + 0.00280616 NAD + 0.0107998 dGTP + 0.021247 TTP + 0.00280616 Putrescine + 0.00280616 Mg + 0.00280616 Sulfate + 0.00280616 Calomide + 0.246697 L-Arginine + 40.1102 ATP + 0.0250106 Peptidoglycan polymer (n subunits) + 0.200831 L-Asparagine + 0.00280616 Mn2+ + 0.00280616 Zn2+ + 0.00280616 2-Demethylmenaquinone 8 + 0.0250106 Bactoprenyl diphosphate + 0.00280616 S-Adenosyl-L-methionine + 0.00280616 K+ + 0.0761465 L-Cysteine + 0.200831 L-Aspartate + 0.00280616 Spermidine + 0.00280616 Heme + 0.0841036 CTP + 0.00280616 Pyridoxal phosphate + 0.0311453 phosphatidylethanolamine dioctadecanoyl + 0.0908319 UTP + 0.00280616 Cl- + 0.021247 dATP + 0.211073 L-Threonine + 0.00280616 TPP + 0.0472019 L-Tryptophan + 0.00280616 CoA + 0.0250106 core oligosaccharide lipid A + 0.352233 L-Valine + 0.00280616 Ca2+ + 0.179456 L-Serine + 0.0792636 L-Histidine + 0.0311453 Stearoylcardiolipin (B. subtilis) + 0.219088 L-Glutamine + 0.127801 L-Methionine + 0.154519 L-Phenylalanine + 0.00280616 NADP + 0.00280616 Menaquinone 8 + 0.00280616 fe3 => 40 ADP + 39.9972 Phosphate + 0.0250106 Peptidoglycan polymer (n-1 subunits) + Biomass + 0.00280616 Dimethylbenzimidazole + 0.00280616 apo-ACP + 40 H+ + 0.00280616 Cobinamide + 0.484612 PPi